Amino sugar and nucleotide sugar metabolism in Listeria monocytogenes serotype 1/2a (strain 08-5578)
Subsystem of Path2Models BMID000000140320, a genome-scale metabolic model of Listeria monocytogenes serotype 1/2a (strain 08-5578). It holds 29 reactions and 46 genes.
The model assigns no subsystems; reactions are grouped by the KEGG pathway of their KEGG reaction, so a group may be only a fragment of its pathway. Arrows are two-way because the pipeline did not curate directions.

1. UTP:alpha-D-glucose-1-phosphate uridylyltransferase (MNXR37123_i), EC 2.7.7.9
   H(+) + diphosphate(3-) + UDP-D-glucose(2-) ⇌ H(+) + UTP (3-) + alpha-D-glucose 1-phosphate(2-)  (intracellular)
   Genes: LM5578_1161

2. alpha-D-Glucose 1-phosphate 1,6-phosphomutase (MNXR34277_i), EC 5.4.2.10, 5.4.2.2, 5.4.2.5, 5.4.2.6, 5.4.2.8
   alpha-D-glucose 6-phosphate(2-) ⇌ alpha-D-glucose 1-phosphate(2-)  (intracellular)
   Genes: LM5578_2670 or MetaCyc_GJ8G_2725_MONOMER

3. UTP:N-acetyl-alpha-D-glucosamine-1-phosphate uridylyltransferase (MNXR5200_i), EC 2.7.7.23
   H(+) + diphosphate(3-) + UDP-N-acetyl-alpha-D-glucosamine(2-) ⇌ H(+) + UTP (3-) + N-acetyl-alpha-D-glucosamine 1-phosphate(2-)  (intracellular)
   Genes: LM5578_2820

4. Acetyl-CoA:D-glucosamine-1-phosphate N-acetyltransferase (MNXR2417_i), EC 2.3.1.157
   H(+) + CoA + N-acetyl-alpha-D-glucosamine 1-phosphate(2-) ⇌ acetyl-CoA(4-) + alpha-D-glucosamine 1-phosphate(1-)  (intracellular)
   Genes: LM5578_2820

5. acetyl-CoA:D-glucosamine-6-phosphate N-acetyltransferase (MNXR375_i), EC 2.3.1.4
   H(+) + CoA + N-acetyl-D-glucosamine 6-phosphate ⇌ acetyl-CoA(4-) + 2-ammonio-2-deoxy-D-glucopyranose 6-phosphate(1-)  (intracellular)
   Genes: LM5578_1037 or LM5578_2311

6. L-glutamine:D-fructose-6-phosphate isomerase (deaminating) (MNXR37162_i), EC 2.6.1.16
   L-glutamine zwitterion + beta-D-fructofuranose 6-phosphate(2-) ⇌ 2-ammonio-2-deoxy-D-glucopyranose 6-phosphate(1-) + L-glutamate  (intracellular)
   Genes: LM5578_0806 or LM5578_0120 or LM5578_1038 or LM5578_2557 or MetaCyc_GJ8G_809_MONOMER

7. D-glucosamine-6-phosphate aminohydrolase (ketol isomerizing) (MNXR37125_i), EC 3.5.99.6
   H2O + 2-ammonio-2-deoxy-D-glucopyranose 6-phosphate(1-) ⇌ NH4(+) + beta-D-fructofuranose 6-phosphate(2-)  (intracellular)
   Genes: LM5578_1038 or LM5578_2557 or LM5578_0120 or LM5578_0806

8. alpha-D-Glucose 6-phosphate ketol-isomerase (MNXR35757_i), EC 5.3.1.9
   beta-D-fructofuranose 6-phosphate(2-) ⇌ alpha-D-glucose 6-phosphate(2-)  (intracellular)
   Genes: LM5578_2566 or MetaCyc_GJ8G_2620_MONOMER

9. Protein-N(pai)-phosphohistidine:sugar N(pai)-phosphotransferase (MNXR15133_i), EC 2.7.1.69
   2 H(+) + alpha-D-glucose 6-phosphate(2-) + Protein histidine ⇌ D-glucopyranose + Protein N(pi)-phospho-L-histidine  (intracellular)
   Genes: LM5578_1099

10. Protein-N(pai)-phosphohistidine:sugar N(pai)-phosphotransferase (MNXR15097_i), EC 2.7.1.69
   2 H(+) + D-mannopyranose 6-phosphate(2-) + Protein histidine ⇌ D-mannopyranose + Protein N(pi)-phospho-L-histidine  (intracellular)
   Genes: LM5578_0861 or LM5578_0862 or LM5578_0863 or LM5578_0864 or LM5578_2199 or LM5578_2202 or LM5578_2203 or LM5578_2204 or LM5578_2920 or LM5578_2921 or LM5578_2922 or LM5578_2998 or LM5578_2999 or LM5578_3000 or LM5578_3001

11. Protein-N(pai)-phosphohistidine:sugar N(pai)-phosphotransferase (MNXR18215_i), EC 2.7.1.69
   2 H(+) + N-acetyl-beta-muramate 6-phosphate + Protein histidine ⇌ N-acetylmuramate + Protein N(pi)-phospho-L-histidine  (intracellular)
   Genes: LM5578_1099

12. ATP:D-mannose 6-phosphotransferase (MNXR2949_i), EC 2.7.1.1, 2.7.1.7
   H(+) + D-mannopyranose 6-phosphate(2-) + ADP ⇌ D-mannopyranose + ATP  (intracellular)
   Genes: LM5578_0861 or LM5578_0862 or LM5578_0863 or LM5578_0864 or LM5578_2199 or LM5578_2202 or LM5578_2203 or LM5578_2204 or LM5578_2920 or LM5578_2921 or LM5578_2922 or LM5578_2998 or LM5578_2999 or LM5578_3000 or LM5578_3001

13. ATP:alpha-D-glucose 6-phosphotransferase (MNXR14890_i), EC 2.7.1.1, 2.7.1.2
   H(+) + alpha-D-glucose 6-phosphate(2-) + ADP ⇌ ATP + alpha-D-glucose  (intracellular)
   Genes: LM5578_1478

14. Polyphosphate:D-glucose 6-phosphotransferase (MNXR14977_i), EC 2.7.1.63
   an oligophosphate + alpha-D-glucose ⇌ an oligophosphate + alpha-D-glucose 6-phosphate(2-)  (intracellular)
   Genes: LM5578_1478

15. ATP:D-fructose 6-phosphotransferase (MNXR35952_i), EC 2.7.1.1, 2.7.1.4
   H(+) + ADP + beta-D-fructofuranose 6-phosphate(2-) ⇌ beta-D-fructofuranose + ATP  (intracellular)
   Genes: LM5578_0892

16. D-mannose-6-phosphate aldose-ketose-isomerase (MNXR35641_i), EC 5.3.1.8
   beta-D-fructofuranose 6-phosphate(2-) ⇌ D-mannopyranose 6-phosphate(2-)  (intracellular)
   Genes: LM5578_2313

17. D-mannose 6-phosphate 1,6-phosphomutase (MNXR4351_i), EC 5.4.2.8
   alpha-D-mannose 1-phosphate(2-) ⇌ D-mannopyranose 6-phosphate(2-)  (intracellular)
   Genes: LM5578_0944

18. N-Acetyl-D-glucosamine-6-phosphate amidohydrolase (MNXR542_i), EC 3.5.1.25
   H2O + N-acetyl-D-glucosamine 6-phosphate ⇌ acetate + 2-ammonio-2-deoxy-D-glucopyranose 6-phosphate(1-)  (intracellular)
   Genes: LM5578_1037 or LM5578_2311

19. D-Glucosamine 1-phosphate 1,6-phosphomutase (MNXR4183_i), EC 5.4.2.10, 5.4.2.2
   alpha-D-glucosamine 1-phosphate(1-) ⇌ 2-ammonio-2-deoxy-D-glucopyranose 6-phosphate(1-)  (intracellular)
   Genes: LM5578_2321

20. UDP-glucose 4-epimerase (MNXR55998_i), EC 5.1.3.2
   UDP-D-glucose(2-) ⇌ UDP-alpha-D-galactose  (intracellular)
   Genes: LM5578_2672 or MetaCyc_GJ8G_2727_MONOMER

21. UDP-N-acetyl-D-glucosamine 2-epimerase (MNXR55977_i), EC 3.2.1.-, 3.2.1.183, 5.1.3.14
   H2O + UDP-N-acetyl-alpha-D-glucosamine(2-) ⇌ H(+) + UDP + N-acetyl-alpha-D-mannosamine  (intracellular)
   Genes: LM5578_2732

22. ATP:N-acyl-D-mannosamine 6-phosphotransferase (MNXR55039_i), EC 2.7.1.59, 2.7.1.60
   H(+) + N-acetyl-D-mannosamine-6-phosphate + ADP ⇌ ATP + N-acetyl-alpha-D-mannosamine  (intracellular)

23. UDP-N-acetyl-D-glucosamine 2-epimerase (MNXR55976_i), EC 5.1.3.14
   UDP-N-acetyl-alpha-D-glucosamine(2-) ⇌ UDP-N-acetyl-alpha-D-mannosamine  (intracellular)
   Genes: LM5578_2732

24. Phosphoenolpyruvate:UDP-N-acetyl-D-glucosamine 1-carboxyvinyl-transferase (MNXR55980_i), EC 2.5.1.7
   UDP-N-acetyl-alpha-D-glucosamine(2-) + phosphoenolpyruvate ⇌ UDP-N-acetyl-3-O-(1-carboxylatovinyl)-alpha-D-glucosamine + phosphate  (intracellular)
   Genes: LM5578_2721 or LM5578_2747 or MetaCyc_GJ8G_2776_MONOMER or MetaCyc_GJ8G_2802_MONOMER

25. UDP-N-acetylmuramate:NADP+ oxidoreductase (MNXR56251_i), EC 1.1.1.158
   H(+) + NADH(2-) + UDP-N-acetyl-3-O-(1-carboxylatovinyl)-alpha-D-glucosamine ⇌ UDP-N-acetyl-alpha-D-muramate + NAD(+)  (intracellular)
   Genes: LM5578_1561

26. UDP-N-acetylmuramate:NADP+ oxidoreductase (MNXR55988_i), EC 1.1.1.158
   H(+) + UDP-N-acetyl-3-O-(1-carboxylatovinyl)-alpha-D-glucosamine + NADPH ⇌ NADP(+) + UDP-N-acetyl-alpha-D-muramate  (intracellular)
   Genes: LM5578_1561 or MetaCyc_GJ8G_1564_MONOMER

27. N-Acetyl-D-glucosamine 6-phosphate 2-epimerase (MNXR55038_i), EC 5.1.3.9
   N-acetyl-D-glucosamine 6-phosphate ⇌ N-acetyl-D-mannosamine-6-phosphate  (intracellular)
   Genes: LM5578_0058 or MetaCyc_GJ8G_59_MONOMER

28. [1,4-(N-Acetyl-beta-D-glucosaminyl)]n glycanohydrolase (MNXR35709_i), EC 3.2.1.14
   H2O + chitin ⇌ N-acetyl-D-glucosaminide + chitin  (intracellular)
   Genes: LM5578_2913

29. D-Mannitol:NAD+ 2-oxidoreductase (MNXR35573_i), EC 3.2.1.14
   H2O + chitin ⇌ N-acetyl-D-glucosamine + chitin  (intracellular)
   Genes: LM5578_2913